Terpenoid backbone biosynthesis in Acinetobacter calcoaceticus PHEA 2
Subsystem of AGORA2 Acinetobacter calcoaceticus PHEA 2, a genome-scale metabolic model of Acinetobacter calcoaceticus PHEA 2, version 2.01. It holds 13 reactions and 8 genes.

1. 1-deoxy-D-xylulose 5-phosphate synthase, EC 4.1.3.37
   Glyceraldehyde 3-phosphate + proton + Pyruvate -> Carbon dioxide + 1-deoxy-D-xylulose 5-phosphate  (cytosol)
   Genes: 871585.3.2570.peg

2. 1-deoxy-D-xylulose reductoisomerase, reversible, EC 1.1.1.267
   1-deoxy-D-xylulose 5-phosphate + proton + Nicotinamide adenine dinucleotide phosphate - reduced <-> 2-C-methyl-D-erythritol 4-phosphate + Nicotinamide adenine dinucleotide phosphate  (cytosol)
   Genes: g.3519.peg.7

3. 2-C-methyl-D-erythritol 4-phosphate cytidylyltransferase, EC 2.7.7.60
   2-C-methyl-D-erythritol 4-phosphate + CTP + proton -> 4-(cytidine 5-diphospho)-2-C-methyl-D-erythritol + Diphosphate  (cytosol)
   Genes: g.3519.peg.913

4. 4-(cytidine 5-diphospho)-2-C-methyl-D-erythritol kinase, EC 2.7.1.148
   4-(cytidine 5-diphospho)-2-C-methyl-D-erythritol + ATP -> 2-phospho-4-(cytidine 5-diphospho)-2-C-methyl-D-erythritol + ADP + proton  (cytosol)
   Genes: g.3519.peg.129

5. 2-C-methyl-D-erythritol 2,4-cyclodiphosphate synthase, EC 4.6.1.12
   2-phospho-4-(cytidine 5-diphospho)-2-C-methyl-D-erythritol -> 2-C-methyl-D-erythritol 2,4-cyclodiphosphate + CMP  (cytosol)
   Genes: g.3519.peg.135

6. 2C-methyl-D-erythritol 2,4 cyclodiphosphate dehydratase, EC 1.17.7.1
   2-C-methyl-D-erythritol 2,4-cyclodiphosphate + Nicotinamide adenine dinucleotide - reduced -> 1-hydroxy-2-methyl-2-(E)-butenyl 4-diphosphate + Water + Nicotinamide adenine dinucleotide  (cytosol)
   Genes: g.3519.peg.2991 or g.3519.peg.2777

7. 1-hydroxy-2-methyl-2-(E)-butenyl 4-diphosphate reductase (dmpp), EC 1.17.1.2
   1-hydroxy-2-methyl-2-(E)-butenyl 4-diphosphate + proton + Nicotinamide adenine dinucleotide - reduced -> Dimethylallyl diphosphate + Water + Nicotinamide adenine dinucleotide  (cytosol)
   Genes: g.3519.peg.1381

8. 4-hydroxy-3-methylbut-2-enyl diphosphate reductase (NADP), reversible, EC 1.17.1.2
   1-hydroxy-2-methyl-2-(E)-butenyl 4-diphosphate + proton + Nicotinamide adenine dinucleotide phosphate - reduced <-> Dimethylallyl diphosphate + Water + Nicotinamide adenine dinucleotide phosphate  (cytosol)
   Genes: g.3519.peg.1381

9. 1-hydroxy-2-methyl-2-(E)-butenyl 4-diphosphate reductase (ipdp), EC 1.17.1.2
   1-hydroxy-2-methyl-2-(E)-butenyl 4-diphosphate + proton + Nicotinamide adenine dinucleotide - reduced -> Water + Isopentenyl diphosphate + Nicotinamide adenine dinucleotide  (cytosol)
   Genes: g.3519.peg.1381

10. all-trans-Heptaprenyltransferase, EC 2.5.1.90
   all-trans-Heptaprenyl diphosphate + Isopentenyl diphosphate -> all-trans-Octaprenyl diphosphate + Diphosphate  (cytosol)

11. trans-hexaprenyltranstransferase, EC 2.5.1.30
   all-trans-Hexaprenyl diphosphate + Isopentenyl diphosphate -> all-trans-Heptaprenyl diphosphate + Diphosphate  (cytosol)

12. Hexaprenyl-pyrophosphate-synthase, EC 2.5.1.83
   Farnesyl diphosphate + 3 Isopentenyl diphosphate -> all-trans-Hexaprenyl diphosphate + 3 Diphosphate  (cytosol)

13. isopentenyl-diphosphateNAD(P)+ oxidoreductase, EC 1.17.1.2
   1-hydroxy-2-methyl-2-(E)-butenyl 4-diphosphate + proton + Nicotinamide adenine dinucleotide phosphate - reduced -> Water + Isopentenyl diphosphate + Nicotinamide adenine dinucleotide phosphate  (cytosol)
   Genes: g.3519.peg.1381

Genes: g.3519.peg.129, g.3519.peg.1381, g.3519.peg.7, 871585.3.2570.peg, g.3519.peg.2991, g.3519.peg.2777, g.3519.peg.135, g.3519.peg.913